One subsystem of iSynCJ816 (hongzhonglu/AlphaGEM), a genome-scale metabolic model of an organism or community that the file does not name: 4 reactions and 5 genes.
The model file names no subsystems; reactions are grouped by the subsystem or pathway that their identifiers have in BiGG, VMH, KEGG or MetaCyc, so a group may be only a fragment of its pathway.

- 2 6,7-Dimethyl-8-(1-D-ribityl)lumazine → Riboflavin C17H20N4O6 + 4-(1-D-Ribitylamino)-5-aminouracil + H+ in the cytosol. Riboflavin synthase, encoded by SYNPCC7942_RS08285.
- ATP + FMN C17H19N4O9P + 2 H+ → Flavin adenine dinucleotide oxidized + Diphosphate in the cytosol. ATP:FMN adenylyltransferase (EC 2.7.7.2), encoded by SYNPCC7942_RS02505. Rhea 17239, 17240; KEGG R00161; MetaNetX MNXR95501.
- FMN C17H19N4O9P + 2 H+ + Nicotinamide adenine dinucleotide phosphate - reduced → Reduced FMN + Nicotinamide adenine dinucleotide phosphate in the cytosol. FMN reductase NADPH dependent, encoded by SYNPCC7942_RS02765.
- Reduced FMN + H+ + Nicotinamide adenine dinucleotide - reduced + O2 → Dialurate + 5,6-Dimethylbenzimidazole + D-Erythrose 4-phosphate + H2O + Nicotinamide adenine dinucleotide in the cytosol. 5,6-dimethylbenzimidazole synthase, encoded by SYNPCC7942_RS10185 or SYNPCC7942_RS08460.

Genes: SYNPCC7942_RS10185, SYNPCC7942_RS08460, SYNPCC7942_RS08285, SYNPCC7942_RS02505, SYNPCC7942_RS02765

Subsystem: Cofactor biosynthesis: Riboflavin biosynthesis